One subsystem of AGORA2 Photorhabdus luminescens NBAII H75HRPL105, a genome-scale metabolic model of Photorhabdus luminescens NBAII H75HRPL105, version 2.01: 3 reactions and 3 genes.
Reactions are grouped by the subsystem they have in other AGORA2 strains.

1. Superoxide Dismutase, EC 1.15.1.1
   2 H+ + 2 superoxide → Hydrogen peroxide + O2  (cytoplasm)
   Genes: X537_RS11370

2. hydrogen peroxide reductase (thioredoxin), EC 1.11.1.7
   Hydrogen peroxide + Reduced thioredoxin → 2 H2O + Oxidized thioredoxin  (cytoplasm)
   Genes: X537_RS06220

3. Hydrogen-Peroxide:Hydrogen-Peroxide Oxidoreductase Ec:1.11.1.6
   2 Hydrogen peroxide → 2 H2O + O2  (cytoplasm)
   Genes: X537_RS10150

Genes: X537_RS11370, X537_RS06220, X537_RS10150

Subsystem: ROS detoxification